SRR9220613.asm1 (Gibbons-Lab/2021_microbiome_course_data): Membrane Lipid Metabolism
Organism: an organism or community that the file does not name
57 reactions and 24 genes.
The model file names no subsystems; reactions are grouped by the subsystem or pathway that their identifiers have in BiGG, VMH, KEGG or MetaCyc, so a group may be only a fragment of its pathway.

- FAD + Stearoyl-CoA (n-C18:0CoA) ⇌ FADH2 + Trans-Octadec-2-enoyl-CoA in the cytosol. Acyl-CoA dehydrogenase (octadecanoyl-CoA), encoded by k141_12_14 or k141_22_368. Rhea 40843, 40844; MetaNetX MNXR95317.
- Octadecenoyl-CoA (n-C18:1CoA) ⇌ Trans-Octadec-2-enoyl-CoA in the cytosol. 3-cis-2-trans-enoyl-CoA isomerase (EC 5.3.3.8), encoded by k141_21_311 or k141_22_365 or k141_27_79. MetaNetX MNXR96942.
- (S)-3-Hydroxyoctadecanoyl-CoA ⇌ H2O + Trans-Octadec-2-enoyl-CoA in the cytosol. 3-hydroxyacyl-CoA dehydratase (3-hydroxyoctadecanoyl-CoA) (EC 4.2.1.134, 4.2.1.17), encoded by k141_21_222 or k141_21_311 or k141_22_365 or k141_27_79. MetaNetX MNXR97893.
- Tetradecenoyl-CoA (n-C14:1CoA) ⇌ Trans-Tetradec-2-enoyl-CoA in the cytosol. 3-cis-2-trans-enoyl-CoA isomerase (EC 5.3.3.8), encoded by k141_21_311 or k141_22_365 or k141_27_79. MetaNetX MNXR96940.
- FAD + Tetradecanoyl-CoA (n-C14:0CoA) ⇌ FADH2 + Trans-Tetradec-2-enoyl-CoA in the cytosol. Acyl-CoA dehydrogenase (tetradecanoyl-CoA) (EC 1.3.3.6, 1.3.8.7, 1.3.8.8, 1.3.8.9, 1.3.99.-, 1.3.99.3), encoded by k141_12_14 or k141_22_368. Rhea 28358, 28359; KEGG R03990; MetaNetX MNXR95300.
- (S)-3-Hydroxytetradecanoyl-CoA ⇌ H2O + Trans-Tetradec-2-enoyl-CoA in the cytosol. 3-hydroxyacyl-CoA dehydratase (3-hydroxytetradecanoyl-CoA) (EC 4.2.1.17, 4.2.1.74), encoded by k141_21_222 or k141_21_311 or k141_22_365 or k141_27_79 or k141_9_79. Rhea 31171, 31172; KEGG R04740; MetaNetX MNXR97891.
- Hexadecenoyl-CoA (n-C16:1CoA) ⇌ Trans-Hexadec-2-enoyl-CoA in the cytosol. 3-cis-2-trans-enoyl-CoA isomerase (EC 5.3.3.8), encoded by k141_21_311 or k141_22_365 or k141_27_79. MetaNetX MNXR96941.
- FAD + Palmitoyl-CoA (n-C16:0CoA) ⇌ FADH2 + Trans-Hexadec-2-enoyl-CoA in the cytosol. Acyl-CoA dehydrogenase (hexadecanoyl-CoA) (EC 1.3.3.6, 1.3.8.7, 1.3.8.8, 1.3.8.9, 1.3.99.-, 1.3.99.3), encoded by k141_12_14 or k141_22_368. Rhea 30747, 30748; KEGG R01279; MetaNetX MNXR95301.
- (S)-3-Hydroxyhexadecanoyl-CoA ⇌ H2O + Trans-Hexadec-2-enoyl-CoA in the cytosol. 3-hydroxyacyl-CoA dehydratase (3-hydroxyhexadecanoyl-CoA) (EC 4.2.1.17, 4.2.1.74), encoded by k141_21_222 or k141_21_311 or k141_22_365 or k141_27_79 or k141_9_79. Rhea 31163, 31164; KEGG R04738; MetaNetX MNXR97892.
- 3-Oxododecanoyl-CoA + CoA → Acetyl-CoA + Decanoyl-CoA (n-C10:0CoA) in the cytosol. 3-ketoacyl-CoA thiolase, encoded by k141_21_221 or k141_27_78 or k141_30_556.
- 2 Acetyl-CoA ⇌ Acetoacetyl-CoA + CoA in the cytosol. Acetyl-CoA C-acetyltransferase (EC 2.3.1.9), encoded by k141_18_103 or k141_21_221 or k141_21_347 or k141_27_78 or k141_30_556 or k141_36_75. Rhea 21036, 21037; KEGG R00238; MetaNetX MNXR95194.
- Acetoacetyl-CoA + H+ + NADH ⇌ (S)-3-Hydroxybutanoyl-CoA + NAD+ in the cytosol. 3-hydroxyacyl-CoA dehydrogenase (acetoacetyl-CoA) (EC 1.1.1.35), encoded by k141_21_222 or k141_27_79 or k141_30_18. Rhea 30799, 30800; KEGG R01975; MetaNetX MNXR100541.
- (S)-3-Hydroxybutanoyl-CoA ⇌ Crotonoyl-CoA + H2O in the cytosol. 3-hydroxyacyl-CoA dehydratase (3-hydroxybutanoyl-CoA) (EC 4.2.1.150, 4.2.1.17, 4.2.1.55), encoded by k141_21_222 or k141_21_311 or k141_22_365 or k141_27_79. Rhea 26558, 26559; KEGG R03026; MetaNetX MNXR97883.
- Crotonoyl-CoA + FADH2 → Butanoyl-CoA + FAD in the cytosol. Acyl-CoA dehydrogenase (butanoyl-CoA), encoded by k141_39_124 or k141_39_127.
- Acetyl-CoA + Butanoyl-CoA ⇌ 3-Oxohexanoyl-CoA + CoA in the cytosol. Acetyl-CoA C-acyltransferase (butanoyl-CoA) (r) (EC 2.3.1.16, 2.3.1.9), encoded by k141_21_221 or k141_21_347 or k141_27_78 or k141_36_75. Rhea 31111, 31112; KEGG R01177; MetaNetX MNXR95196.
- 3-Oxohexanoyl-CoA + CoA → Acetyl-CoA + Butanoyl-CoA in the cytosol. 3-ketoacyl-CoA thiolase, encoded by k141_21_221 or k141_27_78 or k141_30_556.
- Acetyl-CoA + Hexanoyl-CoA (n-C6:0CoA) ⇌ 3-Oxooctanoyl-CoA + CoA in the cytosol. Acetyl-CoA C-acyltransferase (hexanoyl-CoA) (r) (EC 2.3.1.9), encoded by k141_21_221 or k141_21_347 or k141_27_78 or k141_36_75. MetaNetX MNXR95197.
- 3-Oxooctanoyl-CoA + CoA → Acetyl-CoA + Hexanoyl-CoA (n-C6:0CoA) in the cytosol. 3-ketoacyl-CoA thiolase, encoded by k141_21_221 or k141_27_78 or k141_30_556.
- Acetyl-CoA + Octanoyl-CoA (n-C8:0CoA) ⇌ 3-Oxodecanoyl-CoA + CoA in the cytosol. Acetyl-CoA C-acyltransferase (octanoyl-CoA) (r) (EC 2.3.1.16, 2.3.1.9), encoded by k141_21_221 or k141_21_347 or k141_27_78 or k141_36_75. Rhea 31087, 31088; KEGG R03778; MetaNetX MNXR95198.
- 3-Oxodecanoyl-CoA + CoA → Acetyl-CoA + Octanoyl-CoA (n-C8:0CoA) in the cytosol. 3-ketoacyl-CoA thiolase, encoded by k141_21_221 or k141_27_78 or k141_30_556.
- Acetyl-CoA + Decanoyl-CoA (n-C10:0CoA) ⇌ 3-Oxododecanoyl-CoA + CoA in the cytosol. Acetyl-CoA C-acyltransferase (decanoyl-CoA) (r) (EC 2.3.1.9), encoded by k141_21_221 or k141_21_347 or k141_27_78 or k141_36_75. MetaNetX MNXR95199.
- 3-Oxododecanoyl-CoA + H+ + NADH ⇌ (S)-3-Hydroxydodecanoyl-CoA + NAD+ in the cytosol. 3-hydroxyacyl-CoA dehydrogenase (3-oxododecanoyl-CoA) (EC 1.1.1.211, 1.1.1.35), encoded by k141_21_222 or k141_27_79. Rhea 31179, 31180; KEGG R04741; MetaNetX MNXR100546.
- (S)-3-Hydroxydodecanoyl-CoA ⇌ Trans-Dodec-2-enoyl-CoA + H2O in the cytosol. 3-hydroxyacyl-CoA dehydratase (3-hydroxydodecanoyl-CoA) (EC 4.2.1.17, 4.2.1.74), encoded by k141_21_222 or k141_21_311 or k141_22_365 or k141_27_79. Rhea 31075, 31076; KEGG R04170; MetaNetX MNXR97890.
- Dodecanoyl-CoA (n-C12:0CoA) + FAD ⇌ Trans-Dodec-2-enoyl-CoA + FADH2 in the cytosol. Acyl-CoA dehydrogenase (dodecanoyl-CoA) (EC 1.3.3.6, 1.3.8.7, 1.3.8.8, 1.3.99.-, 1.3.99.3), encoded by k141_12_14 or k141_22_368. Rhea 31039, 31040; KEGG R03857; MetaNetX MNXR95299.
- (S)-3-Hydroxydodecanoyl-CoA + NAD+ → 3-Oxododecanoyl-CoA + H+ + NADH in the cytosol. 3-hydroxyacyl-CoA dehydrogenase (3-oxododecanoyl-CoA) (EC 1.1.1.211, 1.1.1.35), encoded by k141_21_222 or k141_27_79. Rhea 31179, 31180; KEGG R04741; MetaNetX MNXR100546.
- Acetyl-CoA + Dodecanoyl-CoA (n-C12:0CoA) ⇌ 3-Oxotetradecanoyl-CoA + CoA in the cytosol. Acetyl-CoA C-acyltransferase (dodecanoyl-CoA) (r) (EC 2.3.1.16, 2.3.1.9), encoded by k141_21_221 or k141_21_347 or k141_27_78 or k141_36_75. Rhea 31091, 31092; KEGG R03858; MetaNetX MNXR95201.
- 3-Oxotetradecanoyl-CoA + CoA → Acetyl-CoA + Dodecanoyl-CoA (n-C12:0CoA) in the cytosol. 3-ketoacyl-CoA thiolase, encoded by k141_21_221 or k141_27_78 or k141_30_556.
- Acetyl-CoA + Tetradecanoyl-CoA (n-C14:0CoA) ⇌ 3-Oxohexadecanoyl-CoA + CoA in the cytosol. Acetyl-CoA C-acyltransferase (tetradecanoyl-CoA) (r) (EC 2.3.1.155, 2.3.1.16, 2.3.1.9), encoded by k141_21_221 or k141_21_347 or k141_27_78 or k141_36_75. Rhea 18161, 18162; KEGG R03991; MetaNetX MNXR95203.
- 3-Oxohexadecanoyl-CoA + CoA → Acetyl-CoA + Tetradecanoyl-CoA (n-C14:0CoA) in the cytosol. 3-ketoacyl-CoA thiolase, encoded by k141_21_221 or k141_27_78 or k141_30_556.
- 3-Oxooctadecanoyl-CoA + CoA ⇌ Acetyl-CoA + Palmitoyl-CoA (n-C16:0CoA) in the cytosol. Acetyl-CoA acyltransferase (hexadecanoyl-CoA), (r), encoded by k141_21_221 or k141_21_347 or k141_27_78 or k141_30_556 or k141_36_75. Rhea 35279, 35280; MetaNetX MNXR95204.
- Acetyl-CoA + ATP + Bicarbonate → ADP + H+ + Malonyl CoA + Phosphate in the cytosol. Acetyl-CoA carboxylase (EC 6.4.1.2), encoded by k141_21_261 or k141_22_19 or k141_22_20 or k141_22_510 or (k141_21_261 and k141_22_19) or (k141_22_19 and k141_22_20) or (k141_22_19 and k141_22_510) or (k141_21_261 and k141_22_19 and k141_22_20 and k141_22_510) or (k141_11_3 and k141_21_261 and k141_22_19 and k141_22_20 and k141_22_510). Rhea 11308, 11309; KEGG R00742; MetaNetX MNXR95219.
- Acyl carrier protein + Malonyl CoA ⇌ CoA + Malonyl-[acyl-carrier protein] in the cytosol. Malonyl-CoA-ACP transacylase (EC 2.3.1.-, 2.3.1.0, 2.3.1.39, 2.3.1.85, 2.3.1.86), encoded by k141_39_323 or (k141_39_321 and k141_39_323). KEGG R01626; MetaNetX MNXR101421.
- Acetyl-CoA + Oxalate ⇌ Acetate + Oxalyl-CoA in the cytosol. Acetyl-CoA:oxalate CoA-transferase, encoded by k141_30_362.
- Acetyl-CoA + Propanoyl-CoA ⇌ 3-Ocopentanoyl-CoA + CoA in the cytosol. Acetyl-CoA C-acyltransferase (3-oxovaleryl-CoA), encoded by k141_21_347 or k141_27_78 or k141_30_556 or k141_36_75. MetaNetX MNXR105195.
- 3-Ocopentanoyl-CoA + H+ + NADH ⇌ 3-Hydroxypentoyl-CoA + NAD+ in the cytosol. 3-hydroxyacyl-CoA dehydrogenase (3-hydroxyacyl-CoA dehydrogenase (3-oxovaleryl-CoA)), encoded by k141_27_79. MetaNetX MNXR100745.
- 3-Hydroxypentoyl-CoA ⇌ H2O + Pent-2-enoyl-CoA in the cytosol. 3-hydroxyacyl-CoA dehydratase (3-hydroxypentanoyl-CoA), encoded by k141_21_311 or k141_22_365 or k141_27_79. MetaNetX MNXR105198.
- 3-Oxohexadecanoyl-CoA + H+ + NADH ⇌ (S)-3-Hydroxyhexadecanoyl-CoA + NAD+ in the cytosol. 3-hydroxyacyl-CoA dehydrogenase (3-oxohexadecanoyl-CoA) (EC 1.1.1.211, 1.1.1.35), encoded by k141_21_222 or k141_27_79. Rhea 31159, 31160; KEGG R04737; MetaNetX MNXR100548.
- (S)-3-Hydroxyhexadecanoyl-CoA + NAD+ → 3-Oxohexadecanoyl-CoA + H+ + NADH in the cytosol. 3-hydroxyacyl-CoA dehydrogenase (3-oxohexadecanoyl-CoA) (EC 1.1.1.211, 1.1.1.35), encoded by k141_21_222 or k141_27_79. Rhea 31159, 31160; KEGG R04737; MetaNetX MNXR100548.
- 3-Oxotetradecanoyl-CoA + H+ + NADH ⇌ (S)-3-Hydroxytetradecanoyl-CoA + NAD+ in the cytosol. 3-hydroxyacyl-CoA dehydrogenase (3-oxotetradecanoyl-CoA) (EC 1.1.1.211, 1.1.1.35), encoded by k141_21_222 or k141_27_79. Rhea 31167, 31168; KEGG R04739; MetaNetX MNXR100547.
- (S)-3-Hydroxytetradecanoyl-CoA + NAD+ → 3-Oxotetradecanoyl-CoA + H+ + NADH in the cytosol. 3-hydroxyacyl-CoA dehydrogenase (3-oxotetradecanoyl-CoA) (EC 1.1.1.211, 1.1.1.35), encoded by k141_21_222 or k141_27_79. Rhea 31167, 31168; KEGG R04739; MetaNetX MNXR100547.
- FAD + Octanoyl-CoA (n-C8:0CoA) ⇌ FADH2 + Trans-Oct-2-enoyl-CoA in the cytosol. Acyl-CoA dehydrogenase (octanoyl-CoA) (EC 1.3.3.6, 1.3.8.7, 1.3.8.8, 1.3.99.-, 1.3.99.3), encoded by k141_12_14 or k141_22_368. Rhea 30943, 30944; KEGG R03777; MetaNetX MNXR95304.
- (S)-3-Hydroxyoctanoyl-CoA ⇌ H2O + Trans-Oct-2-enoyl-CoA in the cytosol. 3-hydroxyacyl-CoA dehydratase (3-hydroxyoctanoyl-CoA) (EC 4.2.1.17, 4.2.1.74), encoded by k141_21_222 or k141_21_311 or k141_22_365 or k141_27_79 or k141_9_79. Rhea 31199, 31200; KEGG R04746; MetaNetX MNXR97888.
- 3-Oxodecanoyl-CoA + H+ + NADH ⇌ (S)-3-Hydroxydecanoyl-CoA + NAD+ in the cytosol. 3-hydroxyacyl-CoA dehydrogenase (3-oxodecanoyl-CoA) (EC 1.1.1.211, 1.1.1.35), encoded by k141_21_222 or k141_27_79. Rhea 31187, 31188; KEGG R04743; MetaNetX MNXR100545.
- (S)-3-Hydroxydecanoyl-CoA ⇌ Trans-Dec-2-enoyl-CoA + H2O in the cytosol. 3-hydroxyacyl-CoA dehydratase (3-hydroxydecanoyl-CoA) (EC 4.2.1.17, 4.2.1.74), encoded by k141_21_222 or k141_21_311 or k141_22_365 or k141_27_79 or k141_9_79. Rhea 31191, 31192; KEGG R04744; MetaNetX MNXR97889.
- Decanoyl-CoA (n-C10:0CoA) + FAD ⇌ Trans-Dec-2-enoyl-CoA + FADH2 in the cytosol. Acyl-CoA dehydrogenase (decanoyl-CoA) (EC 1.3.99.3), encoded by k141_12_14 or k141_22_368. MetaNetX MNXR95298.
- (S)-3-Hydroxydecanoyl-CoA + NAD+ → 3-Oxodecanoyl-CoA + H+ + NADH in the cytosol. 3-hydroxyacyl-CoA dehydrogenase (3-oxodecanoyl-CoA) (EC 1.1.1.211, 1.1.1.35), encoded by k141_21_222 or k141_27_79. Rhea 31187, 31188; KEGG R04743; MetaNetX MNXR100545.
- FAD + Hexanoyl-CoA (n-C6:0CoA) ⇌ FADH2 + Trans-Hex-2-enoyl-CoA in the cytosol. Acyl-CoA dehydrogenase (hexanoyl-CoA) (EC 1.3.99.3), encoded by k141_12_14 or k141_22_368. MetaNetX MNXR95303.
- (S)-3-Hydroxyhexanoyl-CoA ⇌ H2O + Trans-Hex-2-enoyl-CoA in the cytosol. 3-hydroxyacyl-CoA dehydratase (3-hydroxyhexanoyl-CoA) (EC 4.2.1.17, 4.2.1.74), encoded by k141_21_222 or k141_21_311 or k141_22_365 or k141_27_79 or k141_9_79. Rhea 30547, 30548; KEGG R04749; MetaNetX MNXR97886.
- 3-Oxooctanoyl-CoA + H+ + NADH ⇌ (S)-3-Hydroxyoctanoyl-CoA + NAD+ in the cytosol. 3-hydroxyacyl-CoA dehydrogenase (3-oxooctanoyl-CoA) (EC 1.1.1.211, 1.1.1.35), encoded by k141_21_222 or k141_27_79. Rhea 31195, 31196; KEGG R04745; MetaNetX MNXR100544.
- (S)-3-Hydroxyoctanoyl-CoA + NAD+ → 3-Oxooctanoyl-CoA + H+ + NADH in the cytosol. 3-hydroxyacyl-CoA dehydrogenase (3-oxooctanoyl-CoA) (EC 1.1.1.211, 1.1.1.35), encoded by k141_21_222 or k141_27_79. Rhea 31195, 31196; KEGG R04745; MetaNetX MNXR100544.
- Butanoyl-CoA + FAD → Crotonoyl-CoA + FADH2 in the cytosol. Acyl-CoA dehydrogenase (butanoyl-CoA) (EC 1.3.3.6, 1.3.8.1, 1.3.8.7, 1.3.99.-, 1.3.99.3), encoded by k141_12_14 or k141_22_368. Rhea 24004, 24005; KEGG R01175; MetaNetX MNXR95302.
- 3-Oxohexanoyl-CoA + H+ + NADH ⇌ (S)-3-Hydroxyhexanoyl-CoA + NAD+ in the cytosol. 3-hydroxyacyl-CoA dehydrogenase (3-oxohexanoyl-CoA) (EC 1.1.1.211, 1.1.1.35), encoded by k141_21_222 or k141_27_79. Rhea 31143, 31144; KEGG R04748; MetaNetX MNXR100543.
- (S)-3-Hydroxyhexanoyl-CoA + NAD+ → 3-Oxohexanoyl-CoA + H+ + NADH in the cytosol. 3-hydroxyacyl-CoA dehydrogenase (3-oxohexanoyl-CoA) (EC 1.1.1.211, 1.1.1.35), encoded by k141_21_222 or k141_27_79. Rhea 31143, 31144; KEGG R04748; MetaNetX MNXR100543.
- (S)-3-Hydroxybutanoyl-CoA + NAD+ → Acetoacetyl-CoA + H+ + NADH in the cytosol. 3-hydroxyacyl-CoA dehydrogenase (acetoacetyl-CoA) (EC 1.1.1.35), encoded by k141_21_222 or k141_27_79. Rhea 30799, 30800; KEGG R01975; MetaNetX MNXR100541.
- Acetoacetyl-CoA + CoA → 2 Acetyl-CoA in the cytosol. 3-ketoacyl-CoA thiolase (EC 2.3.1.9), encoded by k141_21_221 or k141_27_78 or k141_30_556. Rhea 21036, 21037; KEGG R00238; MetaNetX MNXR95194.
- 3-Oxooctadecanoyl-CoA + H+ + NADH ⇌ (S)-3-Hydroxyoctadecanoyl-CoA + NAD+ in the cytosol. 3-hydroxyacyl-CoA dehydrogenase (3-oxooctadecanoyl-CoA), peroxisomal (EC 1.1.1.35), encoded by k141_21_222 or k141_27_79. MetaNetX MNXR100549.
- (S)-3-Hydroxyoctadecanoyl-CoA + NAD+ → 3-Oxooctadecanoyl-CoA + H+ + NADH in the cytosol. 3-hydroxyacyl-CoA dehydrogenase (3-oxooctadecanoyl-CoA) (EC 1.1.1.35), encoded by k141_21_222 or k141_22_365 or k141_27_79. MetaNetX MNXR100549.

Genes: k141_21_221, k141_27_78, k141_30_556, k141_18_103, k141_21_347, k141_36_75, k141_21_261, k141_22_19, k141_22_20, k141_22_510, k141_11_3, k141_12_14, k141_22_368, k141_39_124, k141_39_127, k141_30_362, k141_21_311, k141_22_365, k141_27_79, k141_21_222, k141_9_79, k141_30_18, k141_39_323, k141_39_321